Peptide metabolism in Streptococcus pneumoniae PCS8203
Subsystem of AGORA2 Streptococcus pneumoniae PCS8203, a genome-scale metabolic model of Streptococcus pneumoniae PCS8203, version 2.01. It holds 18 reactions and 2 genes.

- L-alanyl-L-aspartate + H2O <-> L-alanine + L-aspartate in the cytosol. Hydrolysis of L-alanyl-L-aspartate (EC 3.4.11.23), encoded by Streptococcus_pneumoniae_PCS8203__.RAST.CDS.1185 or Streptococcus_pneumoniae_PCS8203__.RAST.CDS.2220.
- L-alanyl-L-glutamine + H2O <-> L-alanine + L-glutamine in the cytosol. Hydrolysis of L-alanyl-L-glutamine (EC 3.4.11.23), encoded by Streptococcus_pneumoniae_PCS8203__.RAST.CDS.1185 or Streptococcus_pneumoniae_PCS8203__.RAST.CDS.2220.
- L-alanyl-L-glutamate + H2O <-> L-alanine + L-glutamate in the cytosol. Hydrolysis of L-alanyl-L-glutamate (EC 3.4.11.23), encoded by Streptococcus_pneumoniae_PCS8203__.RAST.CDS.1185 or Streptococcus_pneumoniae_PCS8203__.RAST.CDS.2220.
- L-alanylglycine + H2O <-> L-alanine + Glycine in the cytosol. Hydrolysis of L-alanylglycine (EC 3.4.11.23), encoded by Streptococcus_pneumoniae_PCS8203__.RAST.CDS.1185 or Streptococcus_pneumoniae_PCS8203__.RAST.CDS.2220.
- L-alanyl-L-histidine + H2O <-> L-alanine + L-histidine in the cytosol. Hydrolysis of L-alanyl-L-histidine (EC 3.4.11.23), encoded by Streptococcus_pneumoniae_PCS8203__.RAST.CDS.1185 or Streptococcus_pneumoniae_PCS8203__.RAST.CDS.2220.
- L-alanyl-L-leucine + H2O <-> L-alanine + L-leucine in the cytosol. Hydrolysis of L-alanyl-L-leucine (EC 3.4.11.23), encoded by Streptococcus_pneumoniae_PCS8203__.RAST.CDS.1185 or Streptococcus_pneumoniae_PCS8203__.RAST.CDS.2220.
- L-alanyl-L-threonine + H2O <-> L-alanine + L-threonine in the cytosol. Hydrolysis of L-alanyl-L-threonine (EC 3.4.11.23), encoded by Streptococcus_pneumoniae_PCS8203__.RAST.CDS.1185 or Streptococcus_pneumoniae_PCS8203__.RAST.CDS.2220.
- H2O + L-methionyl-L-alanine <-> L-alanine + L-methionine in the cytosol. Hydrolysis of L-methionyl-L-alanine (EC 3.4.11.23), encoded by Streptococcus_pneumoniae_PCS8203__.RAST.CDS.1185 or Streptococcus_pneumoniae_PCS8203__.RAST.CDS.2220.
- Glycyl-L-methionine + H2O <-> Glycine + L-methionine in the cytosol. Hydrolysis of Glycyl-L-methionine (EC 3.4.11.23), encoded by Streptococcus_pneumoniae_PCS8203__.RAST.CDS.1185 or Streptococcus_pneumoniae_PCS8203__.RAST.CDS.2220.
- Glycyl-L-asparagine + H2O <-> L-asparagine + Glycine in the cytosol. Hydrolysis of Glycyl-L-asparagine (EC 3.4.11.23), encoded by Streptococcus_pneumoniae_PCS8203__.RAST.CDS.1185 or Streptococcus_pneumoniae_PCS8203__.RAST.CDS.2220.
- Glycyl-L-aspartate + H2O <-> L-aspartate + Glycine in the cytosol. Hydrolysis of Glycyl-L-aspartate (EC 3.4.11.23), encoded by Streptococcus_pneumoniae_PCS8203__.RAST.CDS.1185 or Streptococcus_pneumoniae_PCS8203__.RAST.CDS.2220.
- Glycyl-L-glutamine + H2O <-> L-glutamine + Glycine in the cytosol. Hydrolysis of Glycyl-L-glutamine (EC 3.4.11.23), encoded by Streptococcus_pneumoniae_PCS8203__.RAST.CDS.1185 or Streptococcus_pneumoniae_PCS8203__.RAST.CDS.2220.
- Glycyl-L-glutamate + H2O <-> L-glutamate + Glycine in the cytosol. Hydrolysis of Glycyl-L-glutamate (EC 3.4.11.23), encoded by Streptococcus_pneumoniae_PCS8203__.RAST.CDS.1185 or Streptococcus_pneumoniae_PCS8203__.RAST.CDS.2220.
- Glycylleucine + H2O <-> Glycine + L-leucine in the cytosol. Hydrolysis of Glycylleucine (EC 3.4.11.2), encoded by Streptococcus_pneumoniae_PCS8203__.RAST.CDS.1185 or Streptococcus_pneumoniae_PCS8203__.RAST.CDS.2220.
- Glycylphenylalanine + H2O <-> Glycine + L-phenylalanine in the cytosol. Hydrolysis of Glycylphenylalanine (EC 3.4.11.2), encoded by Streptococcus_pneumoniae_PCS8203__.RAST.CDS.1185 or Streptococcus_pneumoniae_PCS8203__.RAST.CDS.2220.
- Glycylproline + H2O <-> Glycine + L-proline in the cytosol. Hydrolysis of Prolylglycine (EC 3.4.13.18), encoded by Streptococcus_pneumoniae_PCS8203__.RAST.CDS.1185 or Streptococcus_pneumoniae_PCS8203__.RAST.CDS.2220.
- Glycyl-L-tyrosine + H2O <-> Glycine + L-tyrosine in the cytosol. Hydrolysis of Glycyl-L-tyrosine (EC 3.4.11.23), encoded by Streptococcus_pneumoniae_PCS8203__.RAST.CDS.1185 or Streptococcus_pneumoniae_PCS8203__.RAST.CDS.2220.
- Gly-Cys + H2O -> L-cysteine + Glycine in the cytosol. Gly-Cys aminopeptidase, encoded by Streptococcus_pneumoniae_PCS8203__.RAST.CDS.1185 or Streptococcus_pneumoniae_PCS8203__.RAST.CDS.2220.